AGORA2 Escherichia coli DEC13C: Pyrimidine synthesis
Organism: Escherichia coli DEC13C
23 reactions and 20 genes.

- 2 ATP + L-glutamine + H2O + Bicarbonate → 2 ADP + Carbamoyl phosphate + L-glutamate + 2 H+ + phosphate in the cytosol. Carbamoyl-Phosphate Synthase (Glutamine-Hydrolysing) (EC 6.3.5.5), encoded by 868198.3.181_4.peg or 868198.3.182_1.peg.
- L-aspartate + Carbamoyl phosphate → N-Carbamoyl-L-aspartate + H+ + phosphate in the cytosol. aspartate carbamoyltransferase (EC 2.1.3.2), encoded by 868198.3.5131_5.peg.
- (S)-dihydroorotate + H2O ⇌ N-Carbamoyl-L-aspartate + H+ in the cytosol. Dihydroorotase (EC 3.5.2.3), encoded by 868198.3.1361_6.peg.
- ATP + L-glutamine + H2O + UTP → ADP + CTP + L-glutamate + 2 H+ + phosphate in the cytosol. CTP Synthase (Glutamine) (EC 6.3.4.2), encoded by 868198.3.3389_19.peg.
- (S)-dihydroorotate + Ubiquinone-8 → Orotate + Ubiquinol-8 in the cytosol. dihydoorotic acid dehydrogenase (quinone8) (EC 1.3.5.2), encoded by 868198.3.1239_12.peg.
- Orotate + 5-Phospho-alpha-D-ribose 1-diphosphate → Orotidine 5-phosphate + Diphosphate in the cytosol. Orotidine-5-phosphate pyrophosphate phosphoribosyltransferase (EC 2.4.2.10), encoded by 868198.3.4405_13.peg.
- H+ + Orotidine 5-phosphate → CO2 + UMP in the cytosol. Orotidine-5-Phosphate Decarboxylase (EC 4.1.1.23), encoded by 868198.3.1699_14.peg.
- (S)-dihydroorotate + Menaquinone 8 → Menaquinol 8 + Orotate in the cytosol. dihydroorotic acid (menaquinone-8) (EC 1.3.5.2), encoded by 868198.3.1239_12.peg.
- ATP + Uridine → ADP + H+ + UMP in the cytosol. Uridine Kinase (ATP:Uridine) (EC 2.7.1.213, 2.7.1.48), encoded by BC76_RS12475 or WP_001295424.1 or (BC76_RS08815 or WP_000808376.1).
- Cytidine + dCTP → CMP + dCDP + H+ in the cytosol. cytidine kinase (dCTP:Cytidine) (EC 2.7.1.48), encoded by BC76_RS12475 or (BC76_RS08815 or WP_000808376.1).
- Cytidine + dUTP → CMP + dUDP + H+ in the cytosol. cytidine kinase (dUTP:Cytidine) (EC 2.7.1.48), encoded by BC76_RS12475 or (BC76_RS08815 or WP_000808376.1).
- Cytidine + dATP → CMP + dADP + H+ in the cytosol. cytidine kinase (dATP:Cytidine) (EC 2.7.1.48), encoded by BC76_RS12475 or (WP_000808376.1 or BC76_RS08815).
- Cytidine + dGTP → CMP + dGDP + H+ in the cytosol. cytidine kinase (dGTP:Cytidine) (EC 2.7.1.48), encoded by BC76_RS12475 or (WP_000808376.1 or BC76_RS08815).
- Cytidine + dTTP → CMP + dTDP + H+ in the cytosol. cytidine kinase (dTTP:Cytidine) (EC 2.7.1.48), encoded by BC76_RS12475 or (BC76_RS08815 or WP_000808376.1).
- GTP + Uridine → GDP + H+ + UMP in the cytosol. uridine kinase (GTP:Uridine) (EC 2.7.1.48), encoded by BC76_RS12475 or WP_001295424.1 or (BC76_RS08815 or WP_000808376.1).
- ITP(3-) + Uridine → H+ + IDP(3-) + UMP in the cytosol. uridine kinase (ITP:Uridine) (EC 2.7.1.48), encoded by BC76_RS12475 or WP_001295424.1 or (WP_000808376.1 or BC76_RS08815).
- Uridine + UTP → H+ + UDP + UMP in the cytosol. uridine kinase (UTP:Uridine) (EC 2.7.1.48), encoded by BC76_RS12475 or (WP_000808376.1 or BC76_RS08815).
- dCTP + Uridine → dCDP + H+ + UMP in the cytosol. uridine kinase (dCTP:Uridine) (EC 2.7.1.48), encoded by BC76_RS12475 or (WP_000808376.1 or BC76_RS08815).
- dUTP + Uridine → dUDP + H+ + UMP in the cytosol. uridine kinase (dUTP:Uridine) (EC 2.7.1.48), encoded by BC76_RS12475 or (WP_000808376.1 or BC76_RS08815).
- dATP + Uridine → dADP + H+ + UMP in the cytosol. uridine kinase (dATP:Uridine) (EC 2.7.1.48), encoded by BC76_RS12475 or (WP_000808376.1 or BC76_RS08815).
- dGTP + Uridine → dGDP + H+ + UMP in the cytosol. uridine kinase (dGTP:Uridine) (EC 2.7.1.48), encoded by BC76_RS12475 or (BC76_RS08815 or WP_000808376.1).
- dTTP + Uridine → dTDP + H+ + UMP in the cytosol. uridine kinase (dTTP:Uridine) (EC 2.7.1.48), encoded by BC76_RS12475 or (BC76_RS08815 or WP_000808376.1).
- alpha-D-Ribose 5-phosphate + uracil ⇌ H2O + Pseudouridine 5-phosphate in the cytosol. yUMP synthetase (EC 4.2.1.70), encoded by (BC76_RS06500 and BC76_RS11035) or (BC76_RS23570 and BC76_RS11935 and BC76_RS09685 and BC76_RS18110 and BC76_RS17615 and BC76_RS16770).